A KEGG organism pathway
Organism: Erwinia sorbitola (Prokaryotes > Bacteria > Enterobacteria > Erwinia) (part 1 of 2)
The steps and any description are KEGG's general ones. This genome's genes are matched to them by orthology.

Reaction sequence 1:
1. beta-D-Glucose 6-phosphate <=> D-Glucono-1,5-lactone 6-phosphate. beta-D-Glucose 6-phosphate + NADP+ <=> D-Glucono-1,5-lactone 6-phosphate + NADPH + H+ (R02736, EC 1.1.1.363, 1.1.1.49). Catalysed by glucose-6-phosphate 1-dehydrogenase: zwf (GN242_11395). Alternatively: beta-D-Glucose 6-phosphate + NAD+ <=> D-Glucono-1,5-lactone 6-phosphate + NADH + H+ (R10907, EC 1.1.1.363). Catalysed by glucose-6-phosphate 1-dehydrogenase: zwf.
2. D-Glucono-1,5-lactone 6-phosphate <=> 6-Phospho-D-gluconate. D-Glucono-1,5-lactone 6-phosphate + H2O <=> 6-Phospho-D-gluconate (R02035, EC 3.1.1.31). Catalysed by 6-phosphogluconolactonase: GN242_14370.
3. 6-Phospho-D-gluconate <=> D-Ribulose 5-phosphate. 6-Phospho-D-gluconate + NADP+ <=> D-Ribulose 5-phosphate + CO2 + NADPH + H+ (R01528, EC 1.1.1.44). Catalysed by 6-phosphogluconate dehydrogenase: gndA (GN242_07230). Alternatively: 6-Phospho-D-gluconate + NAD+ <=> D-Ribulose 5-phosphate + CO2 + NADH + H+ (R10221, EC 1.1.1.343). Catalysed by 6-phosphogluconate dehydrogenase: gndA.
4. D-Ribulose 5-phosphate <=> D-Xylulose 5-phosphate (R01529, EC 5.1.3.1). Catalysed by ribulose-phosphate 3-epimerase: GN242_01575.
5. From the product of step 3: D-Ribulose 5-phosphate <=> D-Ribose 5-phosphate. D-Ribose 5-phosphate <=> D-Ribulose 5-phosphate (R01056, EC 5.3.1.6). Catalysed by ribose 5-phosphate isomerase A: rpiA (GN242_03750).
6. D-Ribose 5-phosphate + D-Xylulose 5-phosphate <=> Sedoheptulose 7-phosphate + D-Glyceraldehyde 3-phosphate. Sedoheptulose 7-phosphate + D-Glyceraldehyde 3-phosphate <=> D-Ribose 5-phosphate + D-Xylulose 5-phosphate (R01641, EC 2.2.1.1). Catalysed by transketolase: tkt (GN242_03705), tkt (GN242_05610).
7. Sedoheptulose 7-phosphate + D-Glyceraldehyde 3-phosphate <=> D-Erythrose 4-phosphate + D-Fructose 6-phosphate (R08575, EC 2.2.1.2). Catalysed by transaldolase: tal (GN242_05615), tal (GN242_17905).
8. D-Erythrose 4-phosphate + D-Xylulose 5-phosphate <=> D-Fructose 6-phosphate + D-Glyceraldehyde 3-phosphate. D-Fructose 6-phosphate + D-Glyceraldehyde 3-phosphate <=> D-Erythrose 4-phosphate + D-Xylulose 5-phosphate (R01067, EC 2.2.1.1). Catalysed by transketolase: tkt.
9. D-Fructose 6-phosphate <=> alpha-D-Glucose 6-phosphate. alpha-D-Glucose 6-phosphate <=> D-Fructose 6-phosphate (R13199, EC 5.3.1.9). Catalysed by glucose-6-phosphate isomerase: GN242_19595.
10. alpha-D-Glucose 6-phosphate <=> beta-D-Glucose 6-phosphate (R02739, EC 5.1.3.15, 5.3.1.9). Catalysed by glucose-6-phosphate 1-epimerase: GN242_11060; glucose-6-phosphate isomerase: GN242_19595.

Reaction sequence 2:
1. D-Galacturonate <=> D-Tagaturonate (R01983, EC 5.3.1.12). Catalysed by glucuronate isomerase: uxaC (GN242_18410).
2. D-Tagaturonate <=> D-Altronate. D-Altronate + NAD+ <=> D-Tagaturonate + NADH + H+ (R02555, EC 1.1.1.58). Catalysed by tagaturonate reductase: GN242_18405.
3. D-Altronate <=> 2-Dehydro-3-deoxy-D-gluconate. D-Altronate <=> 2-Dehydro-3-deoxy-D-gluconate + H2O (R01540, EC 4.2.1.7). Catalysed by altronate hydrolase: GN242_18400.
4. 2-Dehydro-3-deoxy-D-gluconate <=> 2-Dehydro-3-deoxy-6-phospho-D-gluconate. ATP + 2-Dehydro-3-deoxy-D-gluconate <=> ADP + 2-Dehydro-3-deoxy-6-phospho-D-gluconate (R01541, EC 2.7.1.45). Catalysed by 2-dehydro-3-deoxygluconokinase: GN242_00090, GN242_00545.
5. 2-Dehydro-3-deoxy-6-phospho-D-gluconate <=> Pyruvate + D-Glyceraldehyde 3-phosphate. 2-Dehydro-3-deoxy-6-phospho-D-gluconate <=> D-Glyceraldehyde 3-phosphate + Pyruvate (R05605, EC 4.1.2.14). Catalysed by 2-dehydro-3-deoxyphosphogluconate aldolase / (4S)-4-hydroxy-2-oxoglutarate aldolase: eda (GN242_11390).

Reaction sequence 3:
1. Sulfate <=> Adenylyl sulfate. ATP + Sulfate <=> Diphosphate + Adenylyl sulfate (R00529, EC 2.7.7.4). Catalysed by sulfate adenylyltransferase subunit 1: cysN (GN242_04280); sulfate adenylyltransferase subunit 2: cysD (GN242_04275).
2. Adenylyl sulfate <=> 3'-Phosphoadenylyl sulfate. ATP + Adenylyl sulfate <=> ADP + 3'-Phosphoadenylyl sulfate (R00509, EC 2.7.1.25). Catalysed by adenylylsulfate kinase: cysC (GN242_04285).
3. 3'-Phosphoadenylyl sulfate <=> Sulfite. Thioredoxin + 3'-Phosphoadenylyl sulfate <=> Thioredoxin disulfide + Sulfite + Adenosine 3',5'-bisphosphate (R02021, EC 1.8.4.8). Catalysed by phosphoadenosine phosphosulfate reductase: GN242_04255.
4. Sulfite <=> Hydrogen sulfide. Hydrogen sulfide + 3 NADP+ + 3 H2O <=> Sulfite + 3 NADPH + 3 H+ (R00858, EC 1.8.1.2). Catalysed by sulfite reductase (NADPH) flavoprotein alpha-component: GN242_02230, cysJ (GN242_04245); sulfite reductase (NADPH) hemoprotein beta-component: cysI (GN242_04250).

Reaction sequence 4:
1. Acetyl-CoA <=> Acetyl phosphate. Acetyl-CoA + Orthophosphate <=> CoA + Acetyl phosphate (R00230, EC 2.3.1.8). Catalysed by phosphate acetyltransferase: GN242_06330; putative phosphotransacetylase: pduL (GN242_15615).
2. Acetyl phosphate <=> Acetate. ATP + Acetate <=> ADP + Acetyl phosphate (R00315, EC 2.7.2.1). Catalysed by acetate kinase: GN242_06335.

Reaction sequence 5:
1. Phosphoenolpyruvate + CO2 <=> Oxaloacetate. Orthophosphate + Oxaloacetate <=> H2O + Phosphoenolpyruvate + CO2 (R00345, EC 4.1.1.31). Catalysed by phosphoenolpyruvate carboxylase: GN242_20375.
2. Oxaloacetate <=> (S)-Malate. (S)-Malate + NAD+ <=> Oxaloacetate + NADH + H+ (R00342, EC 1.1.1.37). Catalysed by malate dehydrogenase: mdh (GN242_02185).

Reaction sequence 6 (genes listed for only part of it):
1. CO2 + D-Ribulose 1,5-bisphosphate <=> 3-Phospho-D-glycerate. Reaction R00024. No gene is listed for this step.
2. 3-Phospho-D-glycerate <=> 3-Phospho-D-glyceroyl phosphate. ATP + 3-Phospho-D-glycerate <=> ADP + 3-Phospho-D-glyceroyl phosphate (R01512, EC 2.7.2.3). Catalysed by phosphoglycerate kinase: GN242_03720.
3. 3-Phospho-D-glyceroyl phosphate <=> D-Glyceraldehyde 3-phosphate. D-Glyceraldehyde 3-phosphate + Orthophosphate + NAD+ <=> 3-Phospho-D-glyceroyl phosphate + NADH + H+ (R01061, EC 1.2.1.12). Catalysed by glyceraldehyde 3-phosphate dehydrogenase (phosphorylating): gapA (GN242_11055).
4. D-Glyceraldehyde 3-phosphate <=> Glycerone phosphate (R01015, EC 5.3.1.1). Catalysed by triosephosphate isomerase (TIM): tpiA (GN242_20495).
5. D-Glyceraldehyde 3-phosphate + Glycerone phosphate <=> D-Fructose 1,6-bisphosphate. D-Fructose 1,6-bisphosphate <=> Glycerone phosphate + D-Glyceraldehyde 3-phosphate (R01068, EC 4.1.2.13). Catalysed by fructose-bisphosphate aldolase, class II: fbaA (GN242_03725); fructose-bisphosphate aldolase, class I: fbaB (GN242_06990).
6. D-Fructose 1,6-bisphosphate <=> D-Fructose 6-phosphate. D-Fructose 1,6-bisphosphate + H2O <=> D-Fructose 6-phosphate + Orthophosphate (R00762, EC 3.1.3.11). Catalysed by fructose-1,6-bisphosphatase II: glpX (GN242_20470); fructose-1,6-bisphosphatase I: GN242_18605.
7. D-Fructose 6-phosphate + D-Glyceraldehyde 3-phosphate <=> D-Erythrose 4-phosphate + D-Xylulose 5-phosphate. Reaction R01067 (tkt), as in step 8 of reaction sequence 1.
8. D-Erythrose 4-phosphate + Glycerone phosphate <=> Sedoheptulose 1,7-bisphosphate. Sedoheptulose 1,7-bisphosphate <=> Glycerone phosphate + D-Erythrose 4-phosphate (R01829, EC 4.1.2.13). Catalysed by fructose-bisphosphate aldolase, class II: fbaA; fructose-bisphosphate aldolase, class I: fbaB.
9. From the product of step 7: D-Erythrose 4-phosphate + D-Fructose 6-phosphate <=> Sedoheptulose 7-phosphate + D-Glyceraldehyde 3-phosphate. Reaction R08575 (tal), as in step 7 of reaction sequence 1.
10. From the product of step 8: Sedoheptulose 1,7-bisphosphate <=> Sedoheptulose 7-phosphate. Reaction R01845. No gene is listed for this step.
11. Sedoheptulose 7-phosphate + D-Glyceraldehyde 3-phosphate <=> D-Ribose 5-phosphate + D-Xylulose 5-phosphate. Reaction R01641 (tkt), as in step 6 of reaction sequence 1.
12. D-Ribose 5-phosphate <=> D-Ribulose 5-phosphate. Reaction R01056 (rpiA), as in step 5 of reaction sequence 1.
13. From the product of step 11: D-Xylulose 5-phosphate <=> D-Ribulose 5-phosphate. Reaction R01529 (GN242_01575), as in step 4 of reaction sequence 1.
14. D-Ribulose 5-phosphate <=> D-Ribulose 1,5-bisphosphate. ATP + D-Ribulose 5-phosphate <=> ADP + D-Ribulose 1,5-bisphosphate (R01523, EC 2.7.1.19). Catalysed by phosphoribulokinase: GN242_01640.

Reaction sequence 7 (genes listed for only part of it):
1. Acetyl-CoA <=> Pyruvate. Reaction R01196 or R10866. No gene is listed for this step.
2. Pyruvate <=> Phosphoenolpyruvate. ATP + Pyruvate + H2O <=> AMP + Phosphoenolpyruvate + Orthophosphate (R00199, EC 2.7.9.2). Catalysed by pyruvate, water dikinase: ppsA (GN242_09110).
3. Phosphoenolpyruvate <=> Oxaloacetate. Reaction R00345 (GN242_20375), as in step 1 of reaction sequence 5.
4. Oxaloacetate <=> (S)-Malate. Reaction R00342 (mdh), as in step 2 of reaction sequence 5.
5. (S)-Malate <=> Fumarate. (S)-Malate <=> Fumarate + H2O (R01082, EC 4.2.1.2). Catalysed by fumarate hydratase, class I: GN242_08550; fumarate hydratase, class II: fumC (GN242_09490).
6. Fumarate <=> Succinate. Quinone + Succinate <=> Hydroquinone + Fumarate (R02164, EC 1.3.5.1). Catalysed by succinate dehydrogenase flavoprotein subunit: sdhA (GN242_14630); succinate dehydrogenase iron-sulfur subunit: sdhB (GN242_14625); succinate dehydrogenase cytochrome b subunit: sdhC (GN242_14640); succinate dehydrogenase membrane anchor subunit: sdhD (GN242_14635); succinate dehydrogenase flavoprotein subunit: frdA (GN242_18825); succinate dehydrogenase iron-sulfur subunit: GN242_18830; succinate dehydrogenase subunit C: frdC (GN242_18835); succinate dehydrogenase subunit D: frdD (GN242_18840). Alternatively: Succinate + NAD+ <=> Fumarate + NADH + H+ (R00402, EC 1.3.1.6). Catalysed by fumarate reductase (NADH): GN242_08560.
7. Succinate <=> Succinyl-CoA. ATP + Succinate + CoA <=> ADP + Orthophosphate + Succinyl-CoA (R00405, EC 6.2.1.5). Catalysed by succinyl-CoA synthetase alpha subunit: sucD (GN242_14605); succinyl-CoA synthetase beta subunit: sucC (GN242_14610).
8. Succinyl-CoA <=> 2-Oxoglutarate. Reaction R01197. No gene is listed for this step.
9. 2-Oxoglutarate <=> Isocitrate. Isocitrate + NADP+ <=> 2-Oxoglutarate + CO2 + NADPH + H+ (R00267, EC 1.1.1.42). Catalysed by isocitrate dehydrogenase: GN242_08365.
10. Isocitrate <=> cis-Aconitate. Isocitrate <=> cis-Aconitate + H2O (R01900, EC 4.2.1.3). Catalysed by aconitate hydratase: acnA (GN242_10715); aconitate hydratase 2 / 2-methylisocitrate dehydratase: acnB (GN242_17395).
11. cis-Aconitate <=> Citrate. Citrate <=> cis-Aconitate + H2O (R01325, EC 4.2.1.3). Catalysed by aconitate hydratase: acnA; aconitate hydratase 2 / 2-methylisocitrate dehydratase: acnB.
12. Citrate <=> (3S)-Citryl-CoA. Reaction R01322. No gene is listed for this step.
13. (3S)-Citryl-CoA <=> Oxaloacetate + Acetyl-CoA. Reaction R00354. No gene is listed for this step.

Reaction sequence 8 (genes listed for only part of it):
1. Oxaloacetate + Propanoyl-CoA <=> 2-Methylcitrate. Reaction R00931. No gene is listed for this step.
2. 2-Methylcitrate <=> 2-Methyl-trans-aconitate. Reaction R11263. No gene is listed for this step.
3. 2-Methyl-trans-aconitate <=> (Z)-But-2-ene-1,2,3-tricarboxylate. Reaction R11264. No gene is listed for this step.
4. (Z)-But-2-ene-1,2,3-tricarboxylate <=> (2S,3R)-3-Hydroxybutane-1,2,3-tricarboxylate. (2S,3R)-3-Hydroxybutane-1,2,3-tricarboxylate <=> (Z)-But-2-ene-1,2,3-tricarboxylate + H2O (R04425, EC 4.2.1.99). Catalysed by aconitate hydratase 2 / 2-methylisocitrate dehydratase: acnB; aconitate hydratase A / 2-methylisocitrate dehydratase: acnA.
5. (2S,3R)-3-Hydroxybutane-1,2,3-tricarboxylate <=> Succinate. (2S,3R)-3-Hydroxybutane-1,2,3-tricarboxylate <=> Pyruvate + Succinate (R00409, EC 4.1.3.30). Catalysed by isocitrate/methylisocitrate lyase: aceA (GN242_19645).
6. Succinate <=> Fumarate. Reaction R02164 (sdhA, sdhB, sdhC, sdhD, frdA, GN242_18830, frdC, frdD), as in step 6 of reaction sequence 7.
7. Fumarate <=> (S)-Malate. Reaction R01082 (GN242_08550, fumC), as in step 5 of reaction sequence 7.
8. (S)-Malate <=> Oxaloacetate. Reaction R00342 (mdh), as in step 2 of reaction sequence 5. Alternatively: (S)-Malate + Quinone <=> Oxaloacetate + Hydroquinone (R00361, EC 1.1.5.4). Catalysed by malate dehydrogenase (quinone): mqo (GN242_10375), mqo (GN242_20510).

Reaction sequence 9 (genes listed for only part of it):
1. L-Aspartate <=> 4-Phospho-L-aspartate. ATP + L-Aspartate <=> ADP + 4-Phospho-L-aspartate (R00480, EC 2.7.2.4). Catalysed by aspartate kinase: lysC (GN242_19600); bifunctional aspartokinase / homoserine dehydrogenase 1: thrA (GN242_17930); bifunctional aspartokinase / homoserine dehydrogenase 2: GN242_20400.
2. 4-Phospho-L-aspartate <=> L-Aspartate 4-semialdehyde. L-Aspartate 4-semialdehyde + Orthophosphate + NADP+ <=> 4-Phospho-L-aspartate + NADPH + H+ (R02291, EC 1.2.1.11). Catalysed by aspartate-semialdehyde dehydrogenase: asd (GN242_01380).
3. L-Aspartate 4-semialdehyde <=> L-2,4-Diaminobutanoate. L-Glutamate + L-Aspartate 4-semialdehyde <=> 2-Oxoglutarate + L-2,4-Diaminobutanoate (R06977, EC 2.6.1.76). Catalysed by diaminobutyrate-2-oxoglutarate transaminase: GN242_03015.
4. L-2,4-Diaminobutanoate <=> N(gamma)-Acetyldiaminobutyrate. Reaction R06978. No gene is listed for this step.
5. N(gamma)-Acetyldiaminobutyrate <=> Ectoine. Reaction R06979. No gene is listed for this step.

Reaction sequence 10:
1. Nitrate <=> Nitrite. Nitrite + Acceptor + H2O <=> Nitrate + Reduced acceptor (R00798, EC 1.7.99.-). Catalysed by nitrate reductase / nitrite oxidoreductase, alpha subunit: GN242_04390; nitrate reductase / nitrite oxidoreductase, beta subunit: narH (GN242_04395); nitrate reductase gamma subunit: narI (GN242_04405).
2. Nitrite <=> Ammonia. Ammonia + 3 NAD+ + 2 H2O <=> Nitrite + 3 NADH + 3 H+ (R00787, EC 1.7.1.4). Catalysed by nitrite reductase [NAD(P)H]: nirD (GN242_08865). Alternatively: Ammonia + 3 NADP+ + 2 H2O <=> Nitrite + 3 NADPH + 3 H+ (R00789, EC 1.7.1.4). Catalysed by nitrite reductase [NAD(P)H]: nirD.

Further reactions:
* Acetyl-CoA <=> Malonyl-CoA. ATP + Acetyl-CoA + HCO3- <=> ADP + Orthophosphate + Malonyl-CoA (R00742, EC 6.4.1.2). Catalysed by acetyl-CoA carboxylase, biotin carboxylase subunit: accC (GN242_02070); acetyl-CoA carboxylase carboxyl transferase subunit alpha: accA (GN242_17045); acetyl-CoA carboxylase carboxyl transferase subunit beta: accD (GN242_06235); acetyl-CoA carboxylase biotin carboxyl carrier protein: accB (GN242_02075), GN242_07775.
* 3-Hydroxypropionyl-CoA <=> Propenoyl-CoA. 3-Hydroxypropionyl-CoA <=> Propenoyl-CoA + H2O (R03045, EC 4.2.1.17). Catalysed by 3-hydroxyacyl-CoA dehydrogenase / enoyl-CoA hydratase / 3-hydroxybutyryl-CoA epimerase: fadJ (GN242_06065); 3-hydroxyacyl-CoA dehydrogenase / enoyl-CoA hydratase / 3-hydroxybutyryl-CoA epimerase / enoyl-CoA isomerase: fadB (GN242_19885).
* Propenoyl-CoA <=> Propanoyl-CoA. Propanoyl-CoA + NADP+ <=> Propenoyl-CoA + NADPH + H+ (R00919, EC 1.3.1.-). Catalysed by acrylyl-CoA reductase (NADPH): GN242_02095.
* Crotonoyl-CoA <=> (S)-3-Hydroxybutanoyl-CoA. (S)-3-Hydroxybutanoyl-CoA <=> Crotonoyl-CoA + H2O (R03026, EC 4.2.1.17). Catalysed by 3-hydroxyacyl-CoA dehydrogenase / enoyl-CoA hydratase / 3-hydroxybutyryl-CoA epimerase: fadJ; 3-hydroxyacyl-CoA dehydrogenase / enoyl-CoA hydratase / 3-hydroxybutyryl-CoA epimerase / enoyl-CoA isomerase: fadB.
* (S)-3-Hydroxybutanoyl-CoA <=> Acetoacetyl-CoA. (S)-3-Hydroxybutanoyl-CoA + NAD+ <=> Acetoacetyl-CoA + NADH + H+ (R01975, EC 1.1.1.35). Catalysed by 3-hydroxyacyl-CoA dehydrogenase / enoyl-CoA hydratase / 3-hydroxybutyryl-CoA epimerase: fadJ; 3-hydroxyacyl-CoA dehydrogenase / enoyl-CoA hydratase / 3-hydroxybutyryl-CoA epimerase / enoyl-CoA isomerase: fadB.
* Acetoacetyl-CoA <=> Acetyl-CoA. 2 Acetyl-CoA <=> CoA + Acetoacetyl-CoA (R00238, EC 2.3.1.16, 2.3.1.9). Catalysed by acetyl-CoA C-acetyltransferase: GN242_17420, GN242_20825; acetyl-CoA acyltransferase: fadI (GN242_06060), fadA (GN242_19890).
* 2-Hydroxymuconate <=> gamma-Oxalocrotonate (R03966, EC 5.3.2.6). Catalysed by 4-oxalocrotonate tautomerase: GN242_20805.
* Acetaldehyde <=> Acetyl-CoA. Acetaldehyde + CoA + NAD+ <=> Acetyl-CoA + NADH + H+ (R00228, EC 1.2.1.10). Catalysed by acetaldehyde dehydrogenase (acetylating): GN242_15585; acetaldehyde dehydrogenase / alcohol dehydrogenase: adhE (GN242_10915).
* 2-Hydroxy-5-methyl-cis,cis-muconate <=> 2-Oxo-5-methyl-cis-muconate (R05389, EC 5.3.2.6). Catalysed by 4-oxalocrotonate tautomerase: GN242_20805.
* Oxaloacetate + Acetyl-CoA <=> Citrate. Citrate + CoA <=> Acetyl-CoA + H2O + Oxaloacetate (R00351, EC 2.3.3.1). Catalysed by citrate synthase: GN242_14645.
* Isocitrate <=> Oxalosuccinate. Isocitrate + NADP+ <=> Oxalosuccinate + NADPH + H+ (R01899, EC 1.1.1.42). Catalysed by isocitrate dehydrogenase: GN242_08365.
* Oxalosuccinate <=> 2-Oxoglutarate. Oxalosuccinate <=> 2-Oxoglutarate + CO2 (R00268, EC 1.1.1.42). Catalysed by isocitrate dehydrogenase: GN242_08365.
* 2-Oxoglutarate <=> L-Glutamate. L-Glutamate + NADP+ + H2O <=> 2-Oxoglutarate + Ammonia + NADPH + H+ (R00248, EC 1.4.1.13, 1.4.1.3, 1.4.1.4). Catalysed by glutamate dehydrogenase (NAD(P)+): GN242_09850; glutamate dehydrogenase (NADP+): GN242_19390; glutamate synthase (NADPH) large chain: GN242_02235.
* 5-Aminopentanoate <=> 5-Oxopentanoate. 5-Aminopentanoate + 2-Oxoglutarate <=> 5-Oxopentanoate + L-Glutamate (R02274, EC 2.6.1.48). Catalysed by 4-aminobutyrate aminotransferase / (S)-3-amino-2-methylpropionate transaminase / 5-aminovalerate transaminase: gabT (GN242_08300), GN242_08410.
* 5-Oxopentanoate <=> Glutarate. 5-Oxopentanoate + NAD+ + H2O <=> Glutarate + NADH + H+ (R02401, EC 1.2.1.20). Catalysed by succinate-semialdehyde dehydrogenase / glutarate-semialdehyde dehydrogenase: GN242_08240, GN242_10085, GN242_13310.
* 2-Oxoadipate <=> (R)-2-Hydroxyglutarate. 2-Oxoadipate + Oxygen <=> (R)-2-Hydroxyglutarate + CO2 (R13011, EC 1.13.11.93). Catalysed by 2-oxoadipate dioxygenase/decarboxylase: GN242_19140.
* (R)-2-Hydroxyglutarate <=> 2-Oxoglutarate (R13036, EC 1.1.-.-). Catalysed by (R)-2-hydroxyglutarate dehydrogenase: GN242_09120.
* Glycine <=> L-Serine. 5,10-Methylenetetrahydrofolate + Glycine + H2O <=> Tetrahydrofolate + L-Serine (R00945, EC 2.1.2.1). Catalysed by glycine hydroxymethyltransferase: GN242_05145.
* Hydroxypyruvate <=> D-Glycerate. D-Glycerate + NAD+ <=> Hydroxypyruvate + NADH + H+ (R01388, EC 1.1.1.81). Catalysed by glyoxylate/hydroxypyruvate/2-ketogluconate reductase: ghrB (GN242_00080); glyoxylate/hydroxypyruvate reductase: ghrA (GN242_11725).
* D-Glycerate <=> 2-Phospho-D-glycerate. D-Glycerate + ATP <=> 2-Phospho-D-glycerate + ADP (R08572, EC 2.7.1.165). Catalysed by glycerate 2-kinase: GN242_08085, GN242_15640.
* 2-Phospho-D-glycerate <=> Phosphoenolpyruvate. 2-Phospho-D-glycerate <=> Phosphoenolpyruvate + H2O (R00658, EC 4.2.1.11). Catalysed by enolase 1/2/3: GN242_04195.
* 5-Carboxy-2-pentenoyl-CoA <=> (3S)-3-Hydroxyadipyl-CoA. 5-Carboxy-2-pentenoyl-CoA + H2O <=> (3S)-3-Hydroxyadipyl-CoA (R06942, EC 4.2.1.17). Catalysed by 3-hydroxyacyl-CoA dehydrogenase / enoyl-CoA hydratase / 3-hydroxybutyryl-CoA epimerase: fadJ; 3-hydroxyacyl-CoA dehydrogenase / enoyl-CoA hydratase / 3-hydroxybutyryl-CoA epimerase / enoyl-CoA isomerase: fadB.
* (3S)-3-Hydroxyadipyl-CoA <=> 3-Oxoadipyl-CoA. (3S)-3-Hydroxyadipyl-CoA + NAD+ <=> 3-Oxoadipyl-CoA + NADH + H+ (R06941, EC 1.1.1.35). Catalysed by 3-hydroxyacyl-CoA dehydrogenase / enoyl-CoA hydratase / 3-hydroxybutyryl-CoA epimerase: fadJ; 3-hydroxyacyl-CoA dehydrogenase / enoyl-CoA hydratase / 3-hydroxybutyryl-CoA epimerase / enoyl-CoA isomerase: fadB.
* 3-Oxoadipyl-CoA <=> Succinyl-CoA. Succinyl-CoA + Acetyl-CoA <=> CoA + 3-Oxoadipyl-CoA (R00829, EC 2.3.1.16). Catalysed by acetyl-CoA acyltransferase: fadI, fadA.
* Acetate <=> Acetyl-CoA. ATP + Acetate + CoA <=> AMP + Diphosphate + Acetyl-CoA (R00235, EC 6.2.1.1). Catalysed by acetyl-CoA synthetase: acs (GN242_19275).
* CO2 <=> Formate. CO2 + Hydrogen <=> Formate (R12754, EC 1.17.98.5). Catalysed by formate dehydrogenase (hydrogenase) / hydrogen-dependent carbon dioxide reductase: GN242_03520.
* 10-Formyltetrahydrofolate <=> 5,10-Methenyltetrahydrofolate. 5,10-Methenyltetrahydrofolate + H2O <=> 10-Formyltetrahydrofolate + H+ (R01655, EC 3.5.4.9). Catalysed by methylenetetrahydrofolate dehydrogenase (NADP+) / methenyltetrahydrofolate cyclohydrolase: folD (GN242_15730).
* 5,10-Methenyltetrahydrofolate <=> 5,10-Methylenetetrahydrofolate. 5,10-Methylenetetrahydrofolate + NADP+ <=> 5,10-Methenyltetrahydrofolate + NADPH (R01220, EC 1.5.1.5). Catalysed by methylenetetrahydrofolate dehydrogenase (NADP+) / methenyltetrahydrofolate cyclohydrolase: folD.
* 5,10-Methylenetetrahydrofolate <=> 5-Methyltetrahydrofolate. 5-Methyltetrahydrofolate + NAD+ <=> 5,10-Methylenetetrahydrofolate + NADH + H+ (R07168, EC 1.5.1.54). Catalysed by methylenetetrahydrofolate reductase (NADH): metF (GN242_20380).
* L-Lysine <=> Cadaverine. L-Lysine <=> Cadaverine + CO2 (R00462, EC 4.1.1.18). Catalysed by lysine decarboxylase: ldcC (GN242_17040).
* (2R)-3-Sulfolactate <=> 3-Sulfopyruvate. (2R)-3-Sulfolactate + NAD+ <=> 3-Sulfopyruvate + NADH + H+ (R07136, EC 1.1.1.37). Catalysed by malate dehydrogenase: mdh.
* Ascorbate <=> L-Ascorbate 6-phosphate. Protein N(pi)-phospho-L-histidine + Ascorbate <=> Protein histidine + L-Ascorbate 6-phosphate (R07671, EC 2.7.1.194). Catalysed by ascorbate PTS system EIIA or EIIAB component: cmtB (GN242_08015); ascorbate PTS system EIIB component: GN242_08020; ascorbate PTS system EIIC component: GN242_08025.
* L-Ribulose 5-phosphate <=> D-Xylulose 5-phosphate (R05850, EC 5.1.3.4). Catalysed by L-ribulose-5-phosphate 4-epimerase: araD (GN242_10675).
* 3-Oxopropanoate <=> Acetyl-CoA. 3-Oxopropanoate + CoA + NAD+ <=> Acetyl-CoA + CO2 + NADH + H+ (R00705, EC 1.2.1.18, 1.2.1.27). Catalysed by malonate-semialdehyde dehydrogenase (acetylating) / methylmalonate-semialdehyde dehydrogenase: mmsA (GN242_01120).
* 3-Oxopropanoate <=> Acetyl-CoA. 3-Oxopropanoate + CoA + NADP+ <=> Acetyl-CoA + CO2 + NADPH + H+ (R00706, EC 1.2.1.18). Catalysed by malonate-semialdehyde dehydrogenase (acetylating) / methylmalonate-semialdehyde dehydrogenase: mmsA.
* D-Fructose 6-phosphate <=> D-Fructose 1,6-bisphosphate. ATP + D-Fructose 6-phosphate <=> ADP + D-Fructose 1,6-bisphosphate (R00756, EC 2.7.1.11). Catalysed by 6-phosphofructokinase 1: pfkA (GN242_20560).
* Oxaloacetate <=> Phosphoenolpyruvate. ATP + Oxaloacetate <=> ADP + Phosphoenolpyruvate + CO2 (R00341, EC 4.1.1.49). Catalysed by phosphoenolpyruvate carboxykinase (ATP): pckA (GN242_01500).
* (S)-Malate <=> Pyruvate + CO2. (S)-Malate + NADP+ <=> Pyruvate + CO2 + NADPH + H+ (R00216, EC 1.1.1.40). Catalysed by malate dehydrogenase (oxaloacetate-decarboxylating)(NADP+): GN242_05625.
* Nitrate <=> Nitrite. Nitrate + Hydroquinone <=> Nitrite + Quinone + H2O (R09497, EC 1.7.5.1). Catalysed by nitrate reductase / nitrite oxidoreductase, alpha subunit: GN242_04390; nitrate reductase / nitrite oxidoreductase, beta subunit: narH; nitrate reductase gamma subunit: narI.
* Acetaldehyde <=> Acetate. Acetaldehyde + NAD+ + H2O <=> Acetate + NADH + H+ (R00710, EC 1.2.1.3). Catalysed by aldehyde dehydrogenase (NAD+): GN242_08245.
* Acetaldehyde <=> Acetate. Acetaldehyde + NADP+ + H2O <=> Acetate + NADPH + H+ (R00711, EC 1.2.1.-). Catalysed by aldehyde dehydrogenase: GN242_10360.
* Glycolaldehyde <=> Glycolate. Glycolaldehyde + NAD+ + H2O <=> Glycolate + NADH + H+ (R01333, EC 1.2.1.21). Catalysed by lactaldehyde dehydrogenase / glycolaldehyde dehydrogenase: aldA (GN242_09785).
* Glycolate <=> Glyoxylate. Glycolate + NADP+ <=> Glyoxylate + NADPH + H+ (R00465, EC 1.1.1.79). Catalysed by glyoxylate/hydroxypyruvate/2-ketogluconate reductase: ghrB; glyoxylate/hydroxypyruvate reductase: ghrA.
* (S)-Malate <=> Glyoxylate. (S)-Malate + CoA <=> Acetyl-CoA + H2O + Glyoxylate (R00472, EC 2.3.3.9). Catalysed by malate synthase: aceB (GN242_19650).
* Pyruvate <=> Phosphoenolpyruvate. ATP + Pyruvate <=> ADP + Phosphoenolpyruvate (R00200, EC 2.7.1.40). Catalysed by pyruvate kinase: pyk (GN242_08080), pykF (GN242_09180), pyk (GN242_11405).
* Pyruvate <=> Acetyl-CoA. Pyruvate + CoA + NAD+ <=> Acetyl-CoA + CO2 + NADH + H+ (R00209, EC 1.2.1.104). Catalysed by pyruvate dehydrogenase E1 component: aceE (GN242_17470); dihydrolipoyl dehydrogenase: lpdA (GN242_17460); pyruvate dehydrogenase E2 component (dihydrolipoyllysine-residue acetyltransferase): aceF (GN242_17465).
* Pyruvate <=> Acetyl-CoA. Acetyl-CoA + Formate <=> CoA + Pyruvate (R00212, EC 2.3.1.54). Catalysed by formate C-acetyltransferase: pflB (GN242_13620).
* Pyruvate + Succinate semialdehyde <=> 2,4-Dihydroxyhept-2-enedioate. Succinate semialdehyde + Pyruvate <=> 2,4-Dihydroxyhept-2-enedioate (R01647, EC 4.1.2.52). Catalysed by 4-hydroxy-2-oxoheptanedioate aldolase: GN242_10090.
* Succinate semialdehyde <=> Succinate. Succinate semialdehyde + NAD+ + H2O <=> Succinate + NADH + H+ (R00713, EC 1.2.1.16, 1.2.1.24). Catalysed by succinate-semialdehyde dehydrogenase / glutarate-semialdehyde dehydrogenase: GN242_08240, GN242_10085, GN242_13310; succinate-semialdehyde dehydrogenase: GN242_21530.
* Succinate semialdehyde <=> Succinate. Succinate semialdehyde + NADP+ + H2O <=> Succinate + NADPH + H+ (R00714, EC 1.2.1.16, 1.2.1.79). Catalysed by succinate-semialdehyde dehydrogenase / glutarate-semialdehyde dehydrogenase: GN242_08240, GN242_10085, GN242_13310; succinate-semialdehyde dehydrogenase: GN242_21530.
* L-Glutamate <=> L-Glutamine. 2 L-Glutamate + NADP+ <=> L-Glutamine + 2-Oxoglutarate + NADPH + H+ (R00114, EC 1.4.1.13). Catalysed by glutamate synthase (NADPH) large chain: GN242_02235.
* L-Glutamate <=> 2-Oxoglutarate. L-Glutamate + NAD+ + H2O <=> 2-Oxoglutarate + Ammonia + NADH + H+ (R00243, EC 1.4.1.3). Catalysed by glutamate dehydrogenase (NAD(P)+): GN242_09850.
* 2-Oxoglutarate <=> Succinyl-CoA. 2-Oxoglutarate + CoA + NAD+ <=> Succinyl-CoA + CO2 + NADH + H+ (R08549, EC 1.2.1.105). Catalysed by 2-oxoglutarate dehydrogenase E1 component: sucA (GN242_14620); dihydrolipoyl dehydrogenase: lpdA; 2-oxoglutarate dehydrogenase E2 component (dihydrolipoamide succinyltransferase): odhB (GN242_14615).
* 4-Aminobutanoate <=> Succinate semialdehyde. 4-Aminobutanoate + 2-Oxoglutarate <=> Succinate semialdehyde + L-Glutamate (R01648, EC 2.6.1.19). Catalysed by 4-aminobutyrate aminotransferase: GN242_06315; 4-aminobutyrate aminotransferase / (S)-3-amino-2-methylpropionate transaminase / 5-aminovalerate transaminase: gabT, GN242_08410.
* L-Glutamate <=> L-Glutamyl-tRNA(Glu). tRNA(Glu) + L-Glutamate + ATP <=> L-Glutamyl-tRNA(Glu) + Diphosphate + AMP (R05578, EC 6.1.1.17). Catalysed by glutamyl-tRNA synthetase: gltX (GN242_05795).
* L-Glutamyl-tRNA(Glu) <=> (S)-4-Amino-5-oxopentanoate. L-Glutamyl-tRNA(Glu) + NADPH + H+ <=> (S)-4-Amino-5-oxopentanoate + tRNA(Glu) + NADP+ (R04109, EC 1.2.1.70). Catalysed by glutamyl-tRNA reductase: hemA (GN242_08750).
* (S)-4-Amino-5-oxopentanoate <=> 5-Aminolevulinate. 5-Aminolevulinate <=> (S)-4-Amino-5-oxopentanoate (R02272, EC 5.4.3.8). Catalysed by glutamate-1-semialdehyde 2,1-aminomutase: hemL (GN242_17185).
* 5-Aminolevulinate <=> Porphobilinogen. 2 5-Aminolevulinate <=> Porphobilinogen + 2 H2O (R00036, EC 4.2.1.24). Catalysed by porphobilinogen synthase: hemB (GN242_11670).
* Porphobilinogen <=> Hydroxymethylbilane. 4 Porphobilinogen + H2O <=> Hydroxymethylbilane + 4 Ammonia (R00084, EC 2.5.1.61). Catalysed by hydroxymethylbilane synthase: hemC (GN242_20095).
* Hydroxymethylbilane <=> Uroporphyrinogen III. Hydroxymethylbilane <=> Uroporphyrinogen III + H2O (R03165, EC 4.2.1.75). Catalysed by uroporphyrinogen-III synthase: hemD (GN242_20100).
* Uroporphyrinogen III <=> Precorrin 2. 2 S-Adenosyl-L-methionine + Uroporphyrinogen III <=> 2 S-Adenosyl-L-homocysteine + Precorrin 2 (R03194, EC 2.1.1.107). Catalysed by uroporphyrin-III C-methyltransferase / precorrin-2 dehydrogenase / sirohydrochlorin ferrochelatase: cobA (GN242_04270); uroporphyrin-III C-methyltransferase: cobA (GN242_08870); uroporphyrin-III C-methyltransferase: hemX (GN242_20105).
* Precorrin 2 <=> Sirohydrochlorin. Precorrin 2 + NAD+ <=> Sirohydrochlorin + NADH + H+ (R03947, EC 1.3.1.76). Catalysed by uroporphyrin-III C-methyltransferase / precorrin-2 dehydrogenase / sirohydrochlorin ferrochelatase: cobA.
* Isocitrate <=> Glyoxylate. Isocitrate <=> Succinate + Glyoxylate (R00479, EC 4.1.3.1). Catalysed by isocitrate/methylisocitrate lyase: aceA.

This pathway is Microbial metabolism in diverse environments - Erwinia sorbitola.
KEGG pathway erwi01120
Class: Pathway map
